Cationic antimicrobial peptide (CAMP) resistance - Burkholderia sp. THE68
KEGG pathway burt01503
Organism: Burkholderia sp. THE68 (Prokaryotes > Bacteria > Betaproteobacteria > Burkholderia)
Genes are placed on KEGG's reference pathway by orthology. The organism may not use every step.
Only part of this genome's gene assignments is listed here.
Class: Human Diseases > Drug resistance: antimicrobial

[Interactions and regulation (reference wiring, genes placed by orthology)]
lpxA activates KDO2-lipid A.

[Genes]
lpxA (BTHE68_10750): UDP-N-acetylglucosamine acyltransferase [K00677; EC 2.3.1.129]
BTHE68_20310: N-acetylmuramoyl-L-alanine amidase [K01448; EC 3.5.1.28]
dsbA (BTHE68_01330): protein dithiol oxidoreductase (disulfide-forming) [K03673; EC 1.8.4.15]
ppiA (BTHE68_16100): peptidyl-prolyl cis-trans isomerase A (cyclophilin A) [K03767; EC 5.2.1.8]
BTHE68_32570: hypothetical protein [K14205; EC 2.3.2.3]
